Carbohydrate Metabolism in an organism or community that the file does not name
Subsystem of SRR9222322.asm1 (Gibbons-Lab/2021_microbiome_course_data), a genome-scale metabolic model of an organism or community that the file does not name. It holds 9 reactions and 7 genes.
The model file names no subsystems; reactions are grouped by the subsystem or pathway that their identifiers have in BiGG, VMH, KEGG or MetaCyc, so a group may be only a fragment of its pathway.

1. 6-phospho-beta-galactosidase (6PGALSZ_1)
   H2O + Lactose-6-phosphate <=> D-Galactose 6-phosphate + Beta-D-Glucose  (cytosol)
   Genes: k141_71_46

2. ATP D-glucose 6-phosphotransferase (GLCBPP)
   ATP + Beta-D-Glucose => ADP + Beta D glucose 6 phosphate + H+  (cytosol)
   Genes: k141_15_44

3. Arbutin 6-phosphate glucohydrolase (AB6PGH_1)
   Arbutin 6-phosphate + H2O => Beta D glucose 6 phosphate + Hydroquinone  (cytosol)
   Genes: k141_71_46

4. N-acetyl-D-mannosamine kinase (AMANK_1)
   N-Acetyl-D-mannosamine + ATP => N-Acetyl-D-mannosamine 6-phosphate + ADP + H+  (cytosol)
   Genes: k141_31_9

5. Aldose 1-epimerase (GalMr), EC 5.1.3.3
   Alpha D-glucose <=> D-Glucose  (cytosol)
   Genes: k141_54_65

6. Hexokinase (D-glucose:ATP) (HEX1_1)
   ATP + D-Glucose => ADP + D-Glucose 6-phosphate + H+  (cytosol)
   Genes: k141_15_44

7. Hexokinase (D-fructose:ATP) (HEX7_1)
   ATP + D-Fructose => ADP + D-Fructose 6-phosphate + H+  (cytosol)
   Genes: k141_54_55

8. Myo-inositol 3-phosphatase (MI3PP_1)
   H2O + 1D-myo-Inositol 3-phosphate => Myo-Inositol + Phosphate  (cytosol)
   Genes: k141_6_3

9. Tagatose-6-phosphate kinase (T6PK)
   ATP + D-Tagatose 6-phosphate => ADP + D-Tagatose 1,6-biphosphate + H+  (cytosol)
   Genes: k141_54_87